1206743.4 (emmamglass/ProbioticsAndWomensHealth): Benzoate degradation
Organism: Nocardia veterana NBRC 100344
15 reactions and 63 genes.
The model file names no subsystems; reactions are grouped by the subsystem or pathway that their identifiers have in BiGG, VMH, KEGG or MetaCyc, so a group may be only a fragment of its pathway.
Gene identifiers with a prefix, such as fri:FraEuI1c_1392, appear to be sequence matches in KEGG and can belong to other species.

1. 4-Carboxymuconolactone carboxy-lyase (rxn02483_c), EC 4.1.1.44
   4-Carboxymuconolactone + H+ => CO2 + 3-oxoadipate-enol-lactone  (cytosol)
   Genes: fri:FraEuI1c_1392 or nno:NONO_c03430 or spzr:G5C33_14335 or rgi:RGI145_19280 or rsc:RCFBP_11121 or fre:Franean1_4779 or axy:AXYL_01971

2. 4-Carboxymethylbut-3-en-4-olide enol-lactonohydrolase (rxn02144_c), EC 3.1.1.24
   3-oxoadipate-enol-lactone + H2O <=> 3-Oxoadipate + H+  (cytosol)
   Genes: nno:NONO_c31660 or mamo:A6B35_32460 or hdi:HDIA_0295 or rgi:RGI145_19280 or otr:OTERR_26630 or hlc:CHINAEXTREME15590 or hru:Halru_2066 or nno:NONO_c10280 or mesp:C1M53_21165 or sgs:AVL59_28875 or sur:STAUR_6130 or nwe:SAMEA3174300_1278 or kit:CFP65_0906 or mym:A176_007307 or sgs:AVL59_26155 or sky:D0C37_00655 or pmy:Pmen_1295 or aav:Aave_3943 or ndp:E2C04_00830 or hje:HacjB3_11895 or cdn:BN940_01306 or psyt:DSAG12_01232 or strm:M444_06640 or slk:SLUN_04550 or salr:FQU85_08310 or acti:UA75_22785

3. pimeloyl-CoA:NAD+ oxidoreductase (rxn03622_c), EC 1.3.1.62
   Pimeloyl-CoA + NAD <=> 6-Carboxyhex-2-enoyl-CoA + NADH + H+  (cytosol)
   Genes: rme:Rmet_5530 or reh:H16_B0372

4. rxn03864 (rxn03864_c), EC 1.1.1.-
   2-Hydroxycyclohexane-1-carboxyl-CoA + NAD => 2-Oxocyclohexane-1-carbonyl-CoA + NADH + H+  (cytosol)
   Genes: msd:MYSTI_04826 or srn:A4G23_05459 or mche:BB28_06810 or psee:FRP1_16425 or mrh:MycrhN_3026 or toy:FO059_16065 or amd:AMED_3861 or cdn:BN940_15401 or swi:Swit_0378 or nsn:EXE58_13740

5. 2-Hydroxy-4-oxobutane-1,2,4-tricarboxylate 2,3-hydro-lyase (rxn03089_c), EC 4.2.1.83
   4-Carboxy-4-hydroxy-2-oxoadipate <=> 4-Oxalomesaconate + H2O  (cytosol)
   Genes: sacs:SUSAZ_05460

6. 4-Hydroxy-4-Methyl-2-Oxoglutarate Pyruvate-Lyase (Pyruvate-Forming) (rxn00004_c), EC 4.1.3.17
   Parapyruvate <=> 2 Pyruvate  (cytosol)
   Genes: stre:GZL_00903 or miu:ABE85_00270

7. 4-Carboxy-4-Hydroxy-2-Oxoadipate Oxaloacetate-Lyase (Pyruvate-Forming) (rxn00255_c), EC 4.1.3.17
   4-Carboxy-4-hydroxy-2-oxoadipate <=> Pyruvate + Oxaloacetate  (cytosol)
   Genes: stre:GZL_00903 or miu:ABE85_00270

8. 2-Pyrone-4,6-dicarboxylate lactonohydrolase (rxn02980_c), EC 3.1.1.57
   2-Pyrone-4,6-dicarboxylate + H2O <=> 4-Carboxy-2-hydroxyhexa-2,4-dienedioate + H+  (cytosol)
   Genes: aka:TKWG_14735

9. 3-hydroxypimeloyl-CoA:NAD+ oxidoreductase (rxn03617_c), EC 1.1.1.259
   3-Hydroxypimelyl-CoA + NAD <=> 3-Ketopimelyl-CoA + NADH + H+  (cytosol)
   Genes: nno:NONO_c02870 or cbw:RR42_s3042

10. dicarboxylate 3oxoacyl-coa thiolase (c7:0) (rxn03866_c), EC 2.3.1.-
   3-Ketopimelyl-CoA + CoA <=> Glutaryl-CoA + Acetyl-CoA  (cytosol)
   Genes: nno:NONO_c13420 or nno:NONO_c75070 or nno:NONO_c10910 or nno:NONO_c63080 or god:GKZ92_15250

11. Catechol:oxygen 2,3-oxidoreductase(decyclizing) (rxn00587_c), EC 1.13.11.2
   O2 + Catechol => 2-Hydroxymuconic semialdehyde + H+  (cytosol)
   Genes: reu:Reut_B5807 or nno:NONO_c44050

12. 2-Hydroxymuconate-Semialdehyde Formylhydrolase (rxn01896_c), EC 3.7.1.9
   2-Hydroxymuconic semialdehyde + H2O => Formate + H+ + Oxopent-4-enoate  (cytosol)
   Genes: pmes:FX988_02538 or pat:Patl_0074

13. 2,3-dihydroxybenzenesulfonate 2,3-dioxygenase (rxn07602_c), EC 1.13.11.2
   3-Sulfocatechol + H2O + O2 => 2 H+ + Sulfite + 2-Hydroxymuconate  (cytosol)
   Genes: reu:Reut_B5807 or nno:NONO_c44050

14. 4-oxalocrotonate tautomerase (rxn02788_c), EC 5.3.2.-, 5.3.2.6
   2-Hydroxymuconate <=> 4-Oxalocrotonate  (cytosol)
   Genes: lic:LIC_11585

15. (S)-3-Hydroxybutanoyl-CoA:NADP+ oxidoreductase (rxn34632_c), EC 1.1.1.157
   NADPH + H+ + Acetoacetyl-CoA <=> NADP + (S)-3-Hydroxybutyryl-CoA  (cytosol)
   Genes: nno:NONO_c46790 or nno:NONO_c70950 or nno:NONO_c13720